Biosynthesis of cofactors - Bacillus thuringiensis serovar kurstaki HD73 (part 1 of 2)
KEGG pathway btt01240
Organism: Bacillus thuringiensis serovar kurstaki HD73 (Prokaryotes > Bacteria > Bacilli > Bacillus)
The steps and any description are KEGG's general ones. This genome's genes are matched to them by orthology.
Class: Pathway map

Pimeloyl-ACP biosynthesis, BioC-BioH pathway, malonyl-ACP => pimeloyl-ACP (module M00572, complete in this genome):
Step 1: Malonyl-[acyl-carrier protein] => Malonyl-[acp] methyl ester. S-Adenosyl-L-methionine + Malonyl-[acyl-carrier protein] <=> S-Adenosyl-L-homocysteine + Malonyl-[acp] methyl ester (R09543, EC 2.1.1.197). Catalysed by malonyl-CoA O-methyltransferase: HD73_4417.
Step 2: Malonyl-[acp] methyl ester => 3-Ketoglutaryl-[acp] methyl ester. Malonyl-[acp] methyl ester + Malonyl-[acyl-carrier protein] <=> 3-Ketoglutaryl-[acp] methyl ester + CO2 + Acyl-carrier protein (R10115, EC 2.3.1.179). Catalysed by 3-oxoacyl-[acyl-carrier-protein] synthase II: HD73_1110, HD73_1405.
Step 3: 3-Ketoglutaryl-[acp] methyl ester => 3-Hydroxyglutaryl-[acp] methyl ester. 3-Ketoglutaryl-[acp] methyl ester + NADPH + H+ <=> 3-Hydroxyglutaryl-[acp] methyl ester + NADP+ (R10116, EC 1.1.1.100). Catalysed by 3-oxoacyl-[acyl-carrier protein] reductase: HD73_0162, HD73_2725, HD73_2802, HD73_3590, HD73_3827, HD73_4071, HD73_4136, HD73_4918.
Step 4: 3-Hydroxyglutaryl-[acp] methyl ester => Enoylglutaryl-[acp] methyl ester. 3-Hydroxyglutaryl-[acp] methyl ester <=> Enoylglutaryl-[acp] methyl ester + H2O (R10117, EC 4.2.1.59). Catalysed by 3-hydroxyacyl-[acyl-carrier-protein] dehydratase: HD73_3077, HD73_5684.
Step 5: Enoylglutaryl-[acp] methyl ester => Glutaryl-[acp] methyl ester. Enoylglutaryl-[acp] methyl ester + NADPH + H+ <=> Glutaryl-[acp] methyl ester + NADP+ (R10118, EC 1.3.1.10). Catalysed by enoyl-[acyl-carrier protein] reductase I: HD73_1447.
Step 6: Glutaryl-[acp] methyl ester => 3-Ketopimeloyl-[acp] methyl ester. Glutaryl-[acp] methyl ester + Malonyl-[acyl-carrier protein] <=> 3-Ketopimeloyl-[acp] methyl ester + CO2 + Acyl-carrier protein (R10119, EC 2.3.1.179). Catalysed by 3-oxoacyl-[acyl-carrier-protein] synthase II: HD73_1110, HD73_1405.
Step 7: 3-Ketopimeloyl-[acp] methyl ester => 3-Hydroxypimeloyl-[acp] methyl ester. 3-Ketopimeloyl-[acp] methyl ester + NADPH + H+ <=> 3-Hydroxypimeloyl-[acp] methyl ester + NADP+ (R10120, EC 1.1.1.100). Catalysed by 3-oxoacyl-[acyl-carrier protein] reductase: HD73_0162, HD73_2725, HD73_2802, HD73_3590, HD73_3827, HD73_4071, HD73_4136, HD73_4918.
Step 8: 3-Hydroxypimeloyl-[acp] methyl ester => Enoylpimeloyl-[acp] methyl ester. 3-Hydroxypimeloyl-[acp] methyl ester <=> Enoylpimeloyl-[acp] methyl ester + H2O (R10121, EC 4.2.1.59). Catalysed by 3-hydroxyacyl-[acyl-carrier-protein] dehydratase: HD73_3077, HD73_5684.
Step 9: Enoylpimeloyl-[acp] methyl ester => Pimeloyl-[acyl-carrier protein] methyl ester. Enoylpimeloyl-[acp] methyl ester + NADPH + H+ <=> Pimeloyl-[acyl-carrier protein] methyl ester + NADP+ (R10122, EC 1.3.1.10). Catalysed by enoyl-[acyl-carrier protein] reductase I: HD73_1447.
Step 10: Pimeloyl-[acyl-carrier protein] methyl ester => Pimeloyl-[acyl-carrier protein]. Pimeloyl-[acyl-carrier protein] methyl ester + H2O <=> Pimeloyl-[acyl-carrier protein] + Methanol (R09725, EC 3.1.1.85). Catalysed by pimeloyl-[acyl-carrier protein] methyl ester esterase: HD73_4418.

Riboflavin biosynthesis, plants and bacteria, GTP => riboflavin/FMN/FAD (module M00125, complete in this genome):
Step 1: GTP => 2,5-Diamino-6-(5-phospho-D-ribosylamino)pyrimidin-4(3H)-one. GTP + 4 H2O <=> Formate + 2,5-Diamino-6-(5-phospho-D-ribosylamino)pyrimidin-4(3H)-one + 2 Orthophosphate (R00425, EC 3.5.4.25). Catalysed by GTP cyclohydrolase II: HD73_3647; 3,4-dihydroxy 2-butanone 4-phosphate synthase / GTP cyclohydrolase II: HD73_4413.
Step 2: 2,5-Diamino-6-(5-phospho-D-ribosylamino)pyrimidin-4(3H)-one => 5-Amino-6-(5'-phosphoribosylamino)uracil. 2,5-Diamino-6-(5-phospho-D-ribosylamino)pyrimidin-4(3H)-one + H2O <=> 5-Amino-6-(5'-phosphoribosylamino)uracil + Ammonia (R03459, EC 3.5.4.26). Catalysed by diaminohydroxyphosphoribosylaminopyrimidine deaminase / 5-amino-6-(5-phosphoribosylamino)uracil reductase: HD73_3646, HD73_4411.
Step 3: 5-Amino-6-(5'-phosphoribosylamino)uracil => 5-Amino-6-(5'-phospho-D-ribitylamino)uracil. 5-Amino-6-(5'-phospho-D-ribitylamino)uracil + NADP+ <=> 5-Amino-6-(5'-phosphoribosylamino)uracil + NADPH + H+ (R03458, EC 1.1.1.193). Catalysed by diaminohydroxyphosphoribosylaminopyrimidine deaminase / 5-amino-6-(5-phosphoribosylamino)uracil reductase: HD73_3646, HD73_4411.
Step 4: 5-Amino-6-(5'-phospho-D-ribitylamino)uracil => 5-Amino-6-(1-D-ribitylamino)uracil. 5-Amino-6-(5'-phospho-D-ribitylamino)uracil + H2O <=> 5-Amino-6-(1-D-ribitylamino)uracil + Orthophosphate (R07280, EC 3.1.3.104). Catalysed by 5-amino-6-(5-phospho-D-ribitylamino)uracil phosphatase: HD73_1396.
Step 5: New starting compound: D-Ribulose 5-phosphate => L-3,4-Dihydroxybutan-2-one 4-phosphate. D-Ribulose 5-phosphate <=> L-3,4-Dihydroxybutan-2-one 4-phosphate + Formate (R07281, EC 4.1.99.12). Catalysed by 3,4-dihydroxy 2-butanone 4-phosphate synthase / GTP cyclohydrolase II: HD73_4413.
Step 6: 5-Amino-6-(1-D-ribitylamino)uracil + L-3,4-Dihydroxybutan-2-one 4-phosphate => 6,7-Dimethyl-8-(D-ribityl)lumazine. 5-Amino-6-(1-D-ribitylamino)uracil + L-3,4-Dihydroxybutan-2-one 4-phosphate <=> 6,7-Dimethyl-8-(D-ribityl)lumazine + 2 H2O + Orthophosphate (R04457, EC 2.5.1.78). Catalysed by 6,7-dimethyl-8-ribityllumazine synthase: HD73_4414.
Step 7: 6,7-Dimethyl-8-(D-ribityl)lumazine => Riboflavin. 2 6,7-Dimethyl-8-(D-ribityl)lumazine <=> Riboflavin + 5-Amino-6-(1-D-ribitylamino)uracil (R00066, EC 2.5.1.9). Catalysed by riboflavin synthase: HD73_4412.
Step 8: Riboflavin => FMN. ATP + Riboflavin <=> ADP + FMN (R00549, EC 2.7.1.26). Catalysed by riboflavin kinase / FMN adenylyltransferase: HD73_4092.
Step 9: FMN => FAD. ATP + FMN <=> Diphosphate + FAD (R00161, EC 2.7.7.2). Catalysed by riboflavin kinase / FMN adenylyltransferase: HD73_4092.

Menaquinone biosynthesis, chorismate (+ polyprenyl-PP) => menaquinol (module M00116, complete in this genome):
Step 1: Chorismate <=> Isochorismate (R01717, EC 5.4.4.2). Catalysed by menaquinone-specific isochorismate synthase: HD73_5173.
Step 2: Isochorismate => 2-Succinyl-5-enolpyruvyl-6-hydroxy-3-cyclohexene-1-carboxylate. Isochorismate + 2-Oxoglutarate <=> 2-Succinyl-5-enolpyruvyl-6-hydroxy-3-cyclohexene-1-carboxylate + CO2 (R08165, EC 2.2.1.9). Catalysed by 2-succinyl-5-enolpyruvyl-6-hydroxy-3-cyclohexene-1-carboxylate synthase: HD73_5172.
Step 3: 2-Succinyl-5-enolpyruvyl-6-hydroxy-3-cyclohexene-1-carboxylate => (1R,6R)-6-Hydroxy-2-succinylcyclohexa-2,4-diene-1-carboxylate. 2-Succinyl-5-enolpyruvyl-6-hydroxy-3-cyclohexene-1-carboxylate <=> (1R,6R)-6-Hydroxy-2-succinylcyclohexa-2,4-diene-1-carboxylate + Pyruvate (R08166, EC 4.2.99.20). Catalysed by 2-succinyl-6-hydroxy-2,4-cyclohexadiene-1-carboxylate synthase: HD73_5171.
Step 4: (1R,6R)-6-Hydroxy-2-succinylcyclohexa-2,4-diene-1-carboxylate => 2-Succinylbenzoate. 2-Succinylbenzoate + H2O <=> (1R,6R)-6-Hydroxy-2-succinylcyclohexa-2,4-diene-1-carboxylate (R04031, EC 4.2.1.113). Catalysed by o-succinylbenzoate synthase: HD73_5164.
Step 5: 2-Succinylbenzoate => 2-Succinylbenzoyl-CoA. ATP + 2-Succinylbenzoate + CoA <=> AMP + Diphosphate + 2-Succinylbenzoyl-CoA (R04030, EC 6.2.1.26). Catalysed by o-succinylbenzoate---CoA ligase: HD73_5169.
Step 6: 2-Succinylbenzoyl-CoA => 1,4-Dihydroxy-2-naphthoyl-CoA. 2-Succinylbenzoyl-CoA <=> 1,4-Dihydroxy-2-naphthoyl-CoA + H2O (R07263, EC 4.1.3.36). Catalysed by naphthoate synthase: HD73_5170.
Step 7: 1,4-Dihydroxy-2-naphthoyl-CoA => 1,4-Dihydroxy-2-naphthoate. 1,4-Dihydroxy-2-naphthoyl-CoA + H2O <=> 1,4-Dihydroxy-2-naphthoate + CoA (R07262, EC 3.1.2.28). Catalysed by 1,4-dihydroxy-2-naphthoyl-CoA hydrolase: HD73_5213.
Step 8: 1,4-Dihydroxy-2-naphthoate + all-trans-Polyprenyl diphosphate => Demethylmenaquinol. all-trans-Polyprenyl diphosphate + 1,4-Dihydroxy-2-naphthoate <=> Demethylmenaquinol + Diphosphate + CO2 (R10757, EC 2.5.1.74). Catalysed by 1,4-dihydroxy-2-naphthoate polyprenyltransferase: HD73_2811, HD73_5174.
Step 9: Demethylmenaquinol => Menaquinol. Demethylmenaquinol + S-Adenosyl-L-methionine <=> Menaquinol + S-Adenosyl-L-homocysteine (R09736, EC 2.1.1.163). Catalysed by demethylmenaquinone methyltransferase / 2-methoxy-6-polyprenyl-1,4-benzoquinol methylase: HD73_1742.

Heme biosynthesis, bacteria, glutamyl-tRNA => coproporphyrin III => heme (module M00926, complete in this genome):
Step 1: L-Glutamyl-tRNA(Glu) => (S)-4-Amino-5-oxopentanoate. L-Glutamyl-tRNA(Glu) + NADPH + H+ <=> (S)-4-Amino-5-oxopentanoate + tRNA(Glu) + NADP+ (R04109, EC 1.2.1.70). Catalysed by glutamyl-tRNA reductase: HD73_4773.
Step 2: (S)-4-Amino-5-oxopentanoate => 5-Aminolevulinate. 5-Aminolevulinate <=> (S)-4-Amino-5-oxopentanoate (R02272, EC 5.4.3.8). Catalysed by glutamate-1-semialdehyde 2,1-aminomutase: HD73_0601, HD73_4768.
Step 3: 5-Aminolevulinate => Porphobilinogen. 2 5-Aminolevulinate <=> Porphobilinogen + 2 H2O (R00036, EC 4.2.1.24). Catalysed by porphobilinogen synthase: HD73_4769.
Step 4: Porphobilinogen => Hydroxymethylbilane. 4 Porphobilinogen + H2O <=> Hydroxymethylbilane + 4 Ammonia (R00084, EC 2.5.1.61). Catalysed by hydroxymethylbilane synthase: HD73_4771.
Step 5: Hydroxymethylbilane => Uroporphyrinogen III. Hydroxymethylbilane <=> Uroporphyrinogen III + H2O (R03165, EC 4.2.1.75). Catalysed by uroporphyrinogen-III synthase: HD73_4770; uroporphyrinogen III methyltransferase / synthase: HD73_2388.
Step 6: Uroporphyrinogen III => Coproporphyrinogen III. Uroporphyrinogen III <=> Coproporphyrinogen III + 4 CO2 (R03197, EC 4.1.1.37). Catalysed by uroporphyrinogen decarboxylase: HD73_1222.
Step 7: Coproporphyrinogen III => Coproporphyrin III. Coproporphyrinogen III + 3 Oxygen <=> Coproporphyrin III + 3 Hydrogen peroxide (R04178, EC 1.3.3.15). Catalysed by protoporphyrinogen/coproporphyrinogen III oxidase: HD73_1224, HD73_2639.
Step 8: Coproporphyrin III => Fe-coproporphyrin III. Fe-coproporphyrin III + 2 H+ <=> Coproporphyrin III + Fe2+ (R11329, EC 4.99.1.9). Catalysed by protoporphyrin/coproporphyrin ferrochelatase: HD73_1223, HD73_1375.
Step 9: Fe-coproporphyrin III => Heme. Fe-coproporphyrin III + 2 Hydrogen peroxide <=> Heme + 2 CO2 + 4 H2O (R11522, EC 1.3.98.5). Catalysed by hydrogen peroxide-dependent heme synthase: HD73_5801.

Siroheme biosynthesis, glutamyl-tRNA => siroheme (module M00846, complete in this genome):
Step 1: L-Glutamyl-tRNA(Glu) => (S)-4-Amino-5-oxopentanoate. Reaction R04109 (HD73_4773), as in step 1 of module M00926.
Step 2: (S)-4-Amino-5-oxopentanoate => 5-Aminolevulinate. Reaction R02272 (HD73_0601, HD73_4768), as in step 2 of module M00926.
Step 3: 5-Aminolevulinate => Porphobilinogen. Reaction R00036 (HD73_4769), as in step 3 of module M00926.
Step 4: Porphobilinogen => Hydroxymethylbilane. Reaction R00084 (HD73_4771), as in step 4 of module M00926.
Step 5: Hydroxymethylbilane => Uroporphyrinogen III. Reaction R03165 (HD73_4770, HD73_2388), as in step 5 of module M00926.
Step 6: Uroporphyrinogen III => Precorrin 2. 2 S-Adenosyl-L-methionine + Uroporphyrinogen III <=> 2 S-Adenosyl-L-homocysteine + Precorrin 2 (R03194, EC 2.1.1.107). Catalysed by uroporphyrin-III C-methyltransferase: HD73_1656; uroporphyrinogen III methyltransferase / synthase: HD73_2388.
Step 7: Precorrin 2 => Sirohydrochlorin. Precorrin 2 + NAD+ <=> Sirohydrochlorin + NADH + H+ (R03947, EC 1.3.1.76). Catalysed by precorrin-2 dehydrogenase: HD73_1658, HD73_2386.
Step 8: Sirohydrochlorin => Siroheme. Siroheme + 2 H+ <=> Fe2+ + Sirohydrochlorin (R02864, EC 4.99.1.4). Catalysed by sirohydrochlorin ferrochelatase: HD73_1657.

Tetrahydrofolate biosynthesis, GTP => THF (module M00126, complete in this genome):
Step 1: GTP => Formamidopyrimidine nucleoside triphosphate. GTP + H2O <=> Formamidopyrimidine nucleoside triphosphate (R00428, EC 3.5.4.16). Catalysed by GTP cyclohydrolase IA: HD73_1740.
Step 2: Formamidopyrimidine nucleoside triphosphate => 2,5-Diaminopyrimidine nucleoside triphosphate. Formamidopyrimidine nucleoside triphosphate + H2O <=> 2,5-Diaminopyrimidine nucleoside triphosphate + Formate (R05046, EC 3.5.4.16). Catalysed by GTP cyclohydrolase IA: HD73_1740.
Step 3: 2,5-Diaminopyrimidine nucleoside triphosphate <=> 2,5-Diamino-6-(5'-triphosphoryl-3',4'-trihydroxy-2'-oxopentyl)-amino-4-oxopyrimidine (R05048, EC 3.5.4.16). Catalysed by GTP cyclohydrolase IA: HD73_1740.
Step 4: 2,5-Diamino-6-(5'-triphosphoryl-3',4'-trihydroxy-2'-oxopentyl)-amino-4-oxopyrimidine => 7,8-Dihydroneopterin 3'-triphosphate. 7,8-Dihydroneopterin 3'-triphosphate + H2O <=> 2,5-Diamino-6-(5'-triphosphoryl-3',4'-trihydroxy-2'-oxopentyl)-amino-4-oxopyrimidine (R04639, EC 3.5.4.16). Catalysed by GTP cyclohydrolase IA: HD73_1740.
Step 5: 7,8-Dihydroneopterin 3'-triphosphate => Dihydroneopterin phosphate. Reaction R04638. No gene is listed for this step.
Step 6: Dihydroneopterin phosphate => 7,8-Dihydroneopterin. Reaction R04621. No gene is listed for this step.
Alternative to steps 5-6: 7,8-Dihydroneopterin 3'-triphosphate => 7,8-Dihydroneopterin. 7,8-Dihydroneopterin 3'-triphosphate + 3 H2O <=> 7,8-Dihydroneopterin + 3 Orthophosphate (R04620, EC 3.1.3.1). Catalysed by alkaline phosphatase: HD73_2983, HD73_4652.
Step 7: 7,8-Dihydroneopterin => 6-(Hydroxymethyl)-7,8-dihydropterin. 7,8-Dihydroneopterin <=> Glycolaldehyde + 6-(Hydroxymethyl)-7,8-dihydropterin (R03504, EC 4.1.2.25). Catalysed by 7,8-dihydroneopterin aldolase/epimerase/oxygenase: HD73_0072.
Step 8: 6-(Hydroxymethyl)-7,8-dihydropterin => 6-Hydroxymethyl-7,8-dihydropterin diphosphate. ATP + 6-(Hydroxymethyl)-7,8-dihydropterin <=> AMP + 6-Hydroxymethyl-7,8-dihydropterin diphosphate (R03503, EC 2.7.6.3). Catalysed by 2-amino-4-hydroxy-6-hydroxymethyldihydropteridine diphosphokinase: HD73_0073.
Step 9: From the product of step 7: 6-(Hydroxymethyl)-7,8-dihydropterin => Dihydropteroate. 6-(Hydroxymethyl)-7,8-dihydropterin + 4-Aminobenzoate <=> Dihydropteroate + H2O (R03066, EC 2.5.1.15). Catalysed by dihydropteroate synthase: HD73_0071.
Step 10: From the product of step 8: 6-Hydroxymethyl-7,8-dihydropterin diphosphate => Dihydropteroate. 6-Hydroxymethyl-7,8-dihydropterin diphosphate + 4-Aminobenzoate <=> Diphosphate + Dihydropteroate (R03067, EC 2.5.1.15). Catalysed by dihydropteroate synthase: HD73_0071.
Step 11: Dihydropteroate => Dihydrofolate. ATP + Dihydropteroate + L-Glutamate <=> ADP + Orthophosphate + Dihydrofolate (R02237, EC 6.3.2.12, 6.3.2.17). Catalysed by dihydrofolate synthase / folylpolyglutamate synthase: HD73_4764.
Step 12: Dihydrofolate <=> Tetrahydrofolate. Tetrahydrofolate + NAD+ <=> Dihydrofolate + NADH + H+ (R00936, EC 1.5.1.3). Catalysed by dihydrofolate reductase: HD73_2478. Alternatively: Tetrahydrofolate + NADP+ <=> Dihydrofolate + NADPH + H+ (R00939, EC 1.5.1.3). Catalysed by dihydrofolate reductase: HD73_2478.

Pyrimidine ribonucleotide biosynthesis, UMP => UDP/UTP,CDP/CTP (module M00052, complete in this genome):
Step 1: UMP <=> UDP. ATP + UMP <=> ADP + UDP (R00158, EC 2.7.4.22). Catalysed by uridylate kinase: HD73_1981, HD73_4108.
Step 2: UDP <=> UTP. ATP + UDP <=> ADP + UTP (R00156, EC 2.7.4.6). Catalysed by nucleoside-diphosphate kinase: HD73_1744.
Step 3: UTP => CTP. ATP + UTP + Ammonia <=> ADP + Orthophosphate + CTP (R00571, EC 6.3.4.2). Catalysed by CTP synthase: HD73_5745. Alternatively: ATP + UTP + L-Glutamine + H2O <=> ADP + Orthophosphate + CTP + L-Glutamate (R00573, EC 6.3.4.2). Catalysed by CTP synthase: HD73_5745.
Step 4: CTP <=> CDP. ATP + CDP <=> ADP + CTP (R00570, EC 2.7.4.6). Catalysed by nucleoside-diphosphate kinase: HD73_1744.

NAD biosynthesis, aspartate => quinolinate => NAD (module M00115, complete in this genome):
Step 1: L-Aspartate => Iminoaspartate. L-Aspartate + Oxygen <=> Iminoaspartate + Hydrogen peroxide (R00481, EC 1.4.3.16). Catalysed by L-aspartate oxidase: HD73_4738.
Step 2: Iminoaspartate => Quinolinate. Quinolinate + 2 H2O + Orthophosphate <=> Iminoaspartate + Glycerone phosphate (R04292, EC 2.5.1.72). Catalysed by quinolinate synthase: HD73_4736.
Step 3: Quinolinate => Nicotinate D-ribonucleotide. Nicotinate D-ribonucleotide + Diphosphate + CO2 <=> Quinolinate + 5-Phospho-alpha-D-ribose 1-diphosphate (R03348, EC 2.4.2.19). Catalysed by nicotinate-nucleotide pyrophosphorylase (carboxylating): HD73_4737.
Step 4: Nicotinate D-ribonucleotide => Deamino-NAD+. ATP + Nicotinate D-ribonucleotide <=> Diphosphate + Deamino-NAD+ (R03005, EC 2.7.7.18). Catalysed by nicotinate-nucleotide adenylyltransferase: HD73_4638.
Step 5: Deamino-NAD+ => NAD+. ATP + Deamino-NAD+ + Ammonia <=> AMP + Diphosphate + NAD+ (R00189, EC 6.3.1.5). Catalysed by NAD+ synthase: HD73_2164.

Pantothenate biosynthesis, valine/L-aspartate => pantothenate (module M00119, complete in this genome):
Step 1: L-Valine <=> 3-Methyl-2-oxobutanoic acid. L-Valine + 2-Oxoglutarate <=> 3-Methyl-2-oxobutanoic acid + L-Glutamate (R01214, EC 2.6.1.42). Catalysed by branched-chain amino acid aminotransferase: HD73_1626, HD73_2025.
Step 2: 3-Methyl-2-oxobutanoic acid => 2-Dehydropantoate. 5,10-Methylenetetrahydrofolate + 3-Methyl-2-oxobutanoic acid + H2O <=> Tetrahydrofolate + 2-Dehydropantoate (R01226, EC 2.1.2.11). Catalysed by 3-methyl-2-oxobutanoate hydroxymethyltransferase: HD73_1772.
Step 3: 2-Dehydropantoate => (R)-Pantoate. (R)-Pantoate + NADP+ <=> 2-Dehydropantoate + NADPH + H+ (R02472, EC 1.1.1.169). Catalysed by 2-dehydropantoate 2-reductase: HD73_2048, HD73_4204.
Step 4: New starting compound: L-Aspartate => beta-Alanine. L-Aspartate <=> beta-Alanine + CO2 (R00489, EC 4.1.1.11). Catalysed by aspartate 1-decarboxylase: HD73_1774.
Step 5: (R)-Pantoate + beta-Alanine => Pantothenate. ATP + (R)-Pantoate + beta-Alanine <=> AMP + Diphosphate + Pantothenate (R02473, EC 6.3.2.1). Catalysed by pantoate--beta-alanine ligase: HD73_1773.

Coenzyme A biosynthesis, pantothenate => CoA (module M00120, complete in this genome):
Step 1: Pantothenate => D-4'-Phosphopantothenate. ATP + Pantothenate <=> ADP + D-4'-Phosphopantothenate (R03018, EC 2.7.1.33). Catalysed by type III pantothenate kinase: HD73_0065; type II pantothenate kinase: HD73_3076.
Step 2: D-4'-Phosphopantothenate => (R)-4'-Phosphopantothenoyl-L-cysteine. CTP + D-4'-Phosphopantothenate + L-Cysteine <=> CMP + Diphosphate + (R)-4'-Phosphopantothenoyl-L-cysteine (R04231, EC 6.3.2.5). Catalysed by phosphopantothenoylcysteine decarboxylase / phosphopantothenate---cysteine ligase: HD73_4154.
Step 3: (R)-4'-Phosphopantothenoyl-L-cysteine => Pantetheine 4'-phosphate. (R)-4'-Phosphopantothenoyl-L-cysteine <=> Pantetheine 4'-phosphate + CO2 (R03269, EC 4.1.1.36). Catalysed by phosphopantothenoylcysteine decarboxylase / phosphopantothenate---cysteine ligase: HD73_4154.
Step 4: Pantetheine 4'-phosphate => Dephospho-CoA. ATP + Pantetheine 4'-phosphate <=> Diphosphate + Dephospho-CoA (R03035, EC 2.7.7.3). Catalysed by pantetheine-phosphate adenylyltransferase: HD73_4213.
Step 5: Dephospho-CoA => CoA. ATP + Dephospho-CoA <=> ADP + CoA (R00130, EC 2.7.1.24). Catalysed by dephospho-CoA kinase: HD73_4879.

Biotin biosynthesis, pimeloyl-ACP/CoA => biotin (module M00123, complete in this genome):
Step 1: Pimeloyl-[acyl-carrier protein] => 8-Amino-7-oxononanoate. Pimeloyl-[acyl-carrier protein] + L-Alanine <=> 8-Amino-7-oxononanoate + Acyl-carrier protein + CO2 (R10124, EC 2.3.1.47). Catalysed by 8-amino-7-oxononanoate synthase: HD73_4419.
Step 2: New starting compound: Pimeloyl-CoA => 8-Amino-7-oxononanoate. Pimeloyl-CoA + L-Alanine <=> 8-Amino-7-oxononanoate + CoA + CO2 (R03210, EC 2.3.1.47). Catalysed by 8-amino-7-oxononanoate synthase: HD73_4419.
Step 3: 8-Amino-7-oxononanoate => 7,8-Diaminononanoate. S-Adenosyl-L-methionine + 8-Amino-7-oxononanoate <=> S-Adenosyl-4-methylthio-2-oxobutanoate + 7,8-Diaminononanoate (R03231, EC 2.6.1.62). Catalysed by adenosylmethionine---8-amino-7-oxononanoate aminotransferase: HD73_4421.
Step 4: 7,8-Diaminononanoate => Dethiobiotin. ATP + 7,8-Diaminononanoate + CO2 <=> ADP + Orthophosphate + Dethiobiotin (R03182, EC 6.3.3.3). Catalysed by dethiobiotin synthetase: HD73_4420.
Step 5: Dethiobiotin => Biotin. Dethiobiotin + Sulfur donor + 2 S-Adenosyl-L-methionine + 2 e- + 2 H+ <=> Biotin + 2 L-Methionine + 2 5'-Deoxyadenosine (R01078, EC 2.8.1.6). Catalysed by biotin synthase: HD73_4416.

Molybdenum cofactor biosynthesis, GTP => molybdenum cofactor (module M00880, complete in this genome):
Step 1: GTP => (8S)-3',8-Cyclo-7,8-dihydroguanosine 5'-triphosphate. GTP + S-Adenosyl-L-methionine + Reduced acceptor <=> (8S)-3',8-Cyclo-7,8-dihydroguanosine 5'-triphosphate + 5'-Deoxyadenosine + L-Methionine + Acceptor (R09394, EC 4.1.99.22). Catalysed by GTP 3',8-cyclase: HD73_2378, HD73_3841, HD73_5034.
